Pantothenate and CoA biosynthesis in an organism or community that the file does not name
Subsystem of bacIII-FNE-F8 (celawson87/reverseEcology), a genome-scale metabolic model of an organism or community that the file does not name. It holds 11 reactions and 8 genes.
The model file names no subsystems; reactions are grouped by the subsystem or pathway that their identifiers have in BiGG, VMH, KEGG or MetaCyc, so a group may be only a fragment of its pathway.

reaction | equation | compartment | EC | gene rule | PMID
rxn06022_c: [Acyl-carrier-protein] 4'-pantetheine-phosphohydrolase | H2O + ACP → Phosphopantetheine + apo-ACP | cytosol | 3.1.4.14 | bacIII-FNE-F8_CDS_8956 | -
rxn02175_c: ATP:pantetheine-4'-phosphate adenylyltransferase | ATP + Phosphopantetheine ⇌ PPi + Dephospho-CoA | cytosol | 2.7.7.3 | bacIII-FNE-F8_CDS_9699 | -
rxn00100_c: ATP:dephospho-CoA 3'-phosphotransferase | ATP + Dephospho-CoA → ADP + CoA | cytosol | 2.7.1.24 | bacIII-FNE-F8_CDS_8526 | -
rxn12510_c: ATP:pantothenate 4'-phosphotransferase | ATP + PAN ⇌ ADP + 4-phosphopantothenate | cytosol | 2.7.1.33 | bacIII-FNE-F8_CDS_7034 | -
rxn09177_c: phosphopantothenate-cysteine ligase | CTP + L-Cysteine + 4-phosphopantothenate → PPi + CMP + (R)-4'-Phosphopantothenoyl-L-cysteine | cytosol | 6.3.2.5 | bacIII-FNE-F8_CDS_9083 | -
rxn02341_c: N-[(R)-4'-Phosphopantothenoyl]-L-cysteine carboxy-lyase | H+ + (R)-4'-Phosphopantothenoyl-L-cysteine → CO2 + Phosphopantetheine | cytosol | 4.1.1.36 | bacIII-FNE-F8_CDS_9083 and bacIII-FNE-F8_CDS_9083 | -
rxn12512_c: 4 Phosphopantothenate L cysteine ligase | ATP + L-Cysteine + 4-phosphopantothenate → PPi + AMP + (R)-4'-Phosphopantothenoyl-L-cysteine | cytosol | 6.3.2.5, 6.3.2.51 | bacIII-FNE-F8_CDS_9083 | -
rxn02186_c: 2,3-Dihydroxy-3-methylbutanoate:NADP+ oxidoreductase (isomerizing) | NADPH + H+ + ALCTT ⇌ NADP + 2,3-Dihydroxy-isovalerate | cytosol | 1.1.1.86 | bacIII-FNE-F8_CDS_8270 | -
rxn00898_c: 2,3-Dihydroxy-3-methylbutanoate hydro-lyase | 2,3-Dihydroxy-isovalerate → H2O + 3-Methyl-2-oxobutanoate | cytosol | 4.2.1.9 | bacIII-FNE-F8_CDS_8273 | -
rxn00912_c: 5,10-Methylenetetrahydrofolate:3-methyl-2-oxobutanoate | H2O + 3-Methyl-2-oxobutanoate + 5-10-Methylenetetrahydrofolate ⇌ Tetrahydrofolate + 2-Dehydropantoate | cytosol | 2.1.2.11 | bacIII-FNE-F8_CDS_6067 | -
rxn01790_c: Pantoate NADP 2 oxidoreductase | NADP + Pantoate ⇌ NADPH + H+ + 2-Dehydropantoate | cytosol | 1.1.1.169 | bacIII-FNE-F8_CDS_8270 | -